One subsystem of Achromobacter xylosoxidans GCA_034078005.1 (cristalzucsd/Achromobacter_xylosoxidans), a genome-scale metabolic model of Achromobacter xylosoxidans: 14 reactions and 12 genes.
The model file names no subsystems; reactions are grouped by the subsystem or pathway that their identifiers have in BiGG, VMH, KEGG or MetaCyc, so a group may be only a fragment of its pathway.

- 2 Undecaprenyl-diphospho-N-acetylmuramoyl-(N-acetylglucosamine)-L-ala-D-glu-meso-2,6-diaminopimeloyl-D-ala-D-ala [cytoplasm] → 2 H+ [cytoplasm] + Two linked disacharide pentapeptide murein units (uncrosslinked, middle of chain) [periplasm] + 2 Undecaprenyl diphosphate [cytoplasm]. Murein polymerizing transglycosylase, encoded by (G_WPQ33861__46__1 [WPQ33861.1] and G_WPQ33599__46__1 [WPQ33599.1]) or (G_WPQ35318__46__1 [WPQ35318.1] and G_WPQ33861__46__1 [WPQ33861.1]) or (G_WPQ36900__46__1 [WPQ36900.1] and G_WPQ33861__46__1 [WPQ33861.1]) or (G_WPQ32813__46__1 [WPQ32813.1] and G_WPQ33861__46__1 [WPQ33861.1]). MetaNetX MNXR143249.
- Two linked disacharide pentapeptide murein units (uncrosslinked, middle of chain) [periplasm] + Undecaprenyl-diphospho-N-acetylmuramoyl-(N-acetylglucosamine)-L-ala-D-glu-meso-2,6-diaminopimeloyl-D-ala-D-ala [cytoplasm] → H+ [cytoplasm] + Undecaprenyl diphosphate [cytoplasm] + Three linked disacharide pentapeptide murein units (uncrosslinked, middle of chain) [periplasm]. Murein polymerizing transglycosylase 2 (three linked units), encoded by (G_WPQ33861__46__1 [WPQ33861.1] and G_WPQ33599__46__1 [WPQ33599.1]) or (G_WPQ35318__46__1 [WPQ35318.1] and G_WPQ33861__46__1 [WPQ33861.1]) or (G_WPQ36900__46__1 [WPQ36900.1] and G_WPQ33861__46__1 [WPQ33861.1]) or (G_WPQ32813__46__1 [WPQ32813.1] and G_WPQ33861__46__1 [WPQ33861.1]). MetaNetX MNXR143250.
- Three linked disacharide pentapeptide murein units (uncrosslinked, middle of chain) → Three disacharide linked murein units (pentapeptide crosslinked tetrapeptide (A2pm->D-ala) tetrapeptide corsslinked tetrapeptide (A2pm->D-ala)) (middle of chain) + 2 D-Alanine in the periplasm. Murein crosslinking transpeptidase 1A:(A2pm->D-ala) (periplasm), encoded by (G_WPQ32638__46__1 [WPQ32638.1] and G_WPQ33857__46__1 [WPQ33857.1] and G_WPQ35318__46__1 [WPQ35318.1]) or (G_WPQ32638__46__1 [WPQ32638.1] and G_WPQ33857__46__1 [WPQ33857.1] and G_WPQ32813__46__1 [WPQ32813.1]). MetaNetX MNXR143205.
- H2O + Three disacharide linked murein units (pentapeptide crosslinked tetrapeptide (A2pm->D-ala) tetrapeptide corsslinked tetrapeptide (A2pm->D-ala)) (middle of chain) → D-Alanine + Three disacharide linked murein units (tetrapeptide crosslinked tetrapeptide (A2pm->D-ala) & tetrapeptide corsslinked tetrapeptide (A2pm->D-ala)) (middle of chain) in the periplasm. Murein D,D-carboxypeptidase (murein5px4px4p) (periplasm) (EC 3.4.16.4), encoded by G_WPQ37613__46__1 [WPQ37613.1] or G_WPQ38342__46__1 [WPQ38342.1] or G_WPQ38342__46__1 [WPQ38342.1] or G_WPQ32638__46__1 [WPQ32638.1] or G_WPQ32733__46__1 [WPQ32733.1]. MetaNetX MNXR143207.
- Two linked disacharide pentapeptide murein units (uncrosslinked, middle of chain) + H2O → Two linked disacharide pentapeptide and tetrapeptide murein units (uncrosslinked, middle of chain) + D-Alanine in the periplasm. Murein D,D-carboxypeptidase (murein5p5p) (periplasm) (EC 3.4.16.4), encoded by G_WPQ37613__46__1 [WPQ37613.1] or G_WPQ38342__46__1 [WPQ38342.1] or G_WPQ38342__46__1 [WPQ38342.1] or G_WPQ32638__46__1 [WPQ32638.1] or G_WPQ32733__46__1 [WPQ32733.1]. MetaNetX MNXR101431.
- H2O + Two linked disacharide pentapeptide and tetrapeptide murein units (uncrosslinked, middle of chain) → Two linked disacharide tetrapeptide murein units (uncrosslinked, middle of chain) + D-Alanine in the periplasm. Murein D,D-carboxypeptidase (murein5p4p) (periplasm) (EC 3.4.16.4), encoded by G_WPQ37613__46__1 [WPQ37613.1] or G_WPQ38342__46__1 [WPQ38342.1] or G_WPQ38342__46__1 [WPQ38342.1] or G_WPQ32638__46__1 [WPQ32638.1] or G_WPQ32733__46__1 [WPQ32733.1]. MetaNetX MNXR143208.
- H2O + Two linked disacharide tetrapeptide murein units (uncrosslinked, middle of chain) → D-Alanine + Two linked disacharide tetrapeptide and tripeptide murein units (uncrosslinked, middle of chain) in the periplasm. Murein L,D-carboxypeptidase (murein4p4p) (periplasm) (EC 3.4.17.13), encoded by G_WPQ38493__46__1 [WPQ38493.1] or G_WPQ35780__46__1 [WPQ35780.1]. MetaNetX MNXR143238.
- H2O + Two linked disacharide tetrapeptide and tripeptide murein units (uncrosslinked, middle of chain) → Two linked disacharide tripeptide murein units (uncrosslinked, middle of chain) + D-Alanine in the periplasm. Murein L,D-carboxypeptidase (murein4p3p) (periplasm) (EC 3.4.17.13), encoded by G_WPQ38493__46__1 [WPQ38493.1] or G_WPQ35780__46__1 [WPQ35780.1]. MetaNetX MNXR143240.
- Two linked disacharide pentapeptide murein units (uncrosslinked, middle of chain) + H2O → D-Alanyl-D-alanine + Two linked disacharide pentapeptide and tripeptide murein units (uncrosslinked, middle of chain) in the periplasm. Murein L,D-carboxypeptidase (murein5p5p) (periplasm) (EC 3.4.17.13), encoded by G_WPQ38493__46__1 [WPQ38493.1] or G_WPQ35780__46__1 [WPQ35780.1]. MetaNetX MNXR143239.
- H2O + Two linked disacharide pentapeptide and tripeptide murein units (uncrosslinked, middle of chain) → D-Alanine + Two linked disacharide tetrapeptide and tripeptide murein units (uncrosslinked, middle of chain) in the periplasm. Murein D,D-carboxypeptidase (murein5p3p) (periplasm) (EC 3.4.16.4), encoded by G_WPQ37613__46__1 [WPQ37613.1] or G_WPQ38342__46__1 [WPQ38342.1] or G_WPQ38342__46__1 [WPQ38342.1] or G_WPQ32638__46__1 [WPQ32638.1] or G_WPQ32733__46__1 [WPQ32733.1]. MetaNetX MNXR143209.
- Two linked disacharide pentapeptide murein units (uncrosslinked, middle of chain) → Two disacharide linked murein units, pentapeptide crosslinked tetrapeptide (A2pm->D-ala) (middle of chain) + D-Alanine in the periplasm. Murein crosslinking transpeptidase 1A:(A2pm->D-ala) (periplasm), encoded by (G_WPQ32638__46__1 [WPQ32638.1] and G_WPQ33857__46__1 [WPQ33857.1] and G_WPQ35318__46__1 [WPQ35318.1]) or (G_WPQ32638__46__1 [WPQ32638.1] and G_WPQ33857__46__1 [WPQ33857.1] and G_WPQ32813__46__1 [WPQ32813.1]). MetaNetX MNXR101426.
- H2O + Two disacharide linked murein units, pentapeptide crosslinked tetrapeptide (A2pm->D-ala) (middle of chain) → Two disacharide linked murein units, tetrapeptide corsslinked tetrapeptide (A2pm->D-ala) (middle of chain) + D-Alanine in the periplasm. Murein D,D-carboxypeptidase (murein5px4p) (periplasm) (EC 3.4.16.4), encoded by G_WPQ37613__46__1 [WPQ37613.1] or G_WPQ32733__46__1 [WPQ32733.1] or G_WPQ38342__46__1 [WPQ38342.1] or G_WPQ37613__46__1 [WPQ37613.1] or G_WPQ32733__46__1 [WPQ32733.1] or G_WPQ37613__46__1 [WPQ37613.1] or G_WPQ32733__46__1 [WPQ32733.1]. MetaNetX MNXR143206.
- H2O + Two disacharide linked murein units, pentapeptide crosslinked tetrapeptide (A2pm->D-ala) (middle of chain) → Two disacharide linked murein units, tripeptide crosslinked tetrapeptide (A2pm->D-ala) (middle of chain) + D-Alanyl-D-alanine in the periplasm. Murein L,D-carboxypeptidase (murein5px4p) (periplasm) (EC 3.4.17.13), encoded by G_WPQ38493__46__1 [WPQ38493.1] or G_WPQ35780__46__1 [WPQ35780.1]. MetaNetX MNXR143237.
- H2O + Two disacharide linked murein units, pentapeptide corsslinked tripeptide (A2pm->A2pm) (middle of chain) → D-Alanyl-D-alanine + Two disacharide linked murein units, tripeptide crosslinked tripeptide (A2pm->A2pm) (middle of chain) in the periplasm. Murein L,D-carboxypeptidase (murein5px3p) (periplasm) (EC 3.4.17.13), encoded by G_WPQ38493__46__1 [WPQ38493.1] or G_WPQ35780__46__1 [WPQ35780.1]. MetaNetX MNXR143241.

Genes: G_WPQ37613__46__1, G_WPQ32733__46__1, G_WPQ38342__46__1, G_WPQ33861__46__1, G_WPQ33599__46__1, G_WPQ35318__46__1, G_WPQ36900__46__1, G_WPQ32813__46__1, G_WPQ32638__46__1, G_WPQ38493__46__1, G_WPQ35780__46__1, G_WPQ33857__46__1

Subsystem: Murein Biosynthesis